Rhodopseudomonas_palustris_CGA009_SEED_model (yms-xjtu/gsmmv1): Taurine and hypotaurine metabolism
Organism: Rhodopseudomonas palustris CGA009
3 reactions and 3 genes.
The model file names no subsystems; reactions are grouped by the subsystem or pathway that their identifiers have in BiGG, VMH, KEGG or MetaCyc, so a group may be only a fragment of its pathway.

- ATP + Acetate <-> ADP + Acetylphosphate in the cytosol_0. ATP:acetate phosphotransferase (EC 2.7.2.1, 2.7.2.15), encoded by TX73_RS23330.
- H2O + NAD + Hypotaurine <-> NADH + H+ + Taurine in the cytosol_0. hypotaurine:NAD+ oxidoreductase (EC 1.8.1.3), encoded by TX73_RS10130.
- L-Arginine + Taurine <-> Ornithine + Taurocyamine in the cytosol_0. L-arginine:taurine amidinotransferase (EC 2.1.4.1), encoded by TX73_RS18565.